One subsystem of SRR9220388.asm1 (Gibbons-Lab/2021_microbiome_course_data), a genome-scale metabolic model of an organism or community that the file does not name: 4 reactions and 9 genes.
The model file names no subsystems; reactions are grouped by the subsystem or pathway that their identifiers have in BiGG, VMH, KEGG or MetaCyc, so a group may be only a fragment of its pathway.

1. Fatty acid biosynthesis (n-C14:1)
   Dodecanoyl-ACP (n-C12:0ACP) + 2 H+ + Malonyl-[acyl-carrier protein] + Nicotinamide adenine dinucleotide phosphate - reduced => Acyl carrier protein + CO2 + H2O + Nicotinamide adenine dinucleotide phosphate + Cis-tetradec-7-enoyl-[acyl-carrier protein] (n-C14:1)  (cytosol)
   Genes: (k141_1037_42 and k141_2153_39 and k141_2260_2) or (k141_1037_42 and k141_2153_39 and k141_216_1 and k141_2260_2)

2. B-ketoacyl synthetase (octadecanoate), EC 2.3.1.41
   Acetyl-CoA + 23 H+ + 8 Malonyl CoA + 16 Nicotinamide adenine dinucleotide phosphate - reduced => 8 CO2 + 9 Coenzyme A + 7 H2O + 16 Nicotinamide adenine dinucleotide phosphate + Octadecanoate (n-C18:0)  (cytosol)
   Genes: (k141_1037_42 and k141_1037_43 and k141_1037_45 and k141_2860_1 and k141_316_52) or (k141_1037_42 and k141_1037_43 and k141_1037_45 and k141_2153_39 and k141_2287_99 and k141_2860_1)

3. B-ketoacyl synthetase (n-C18:1)
   Acetyl-CoA + 22 H+ + 8 Malonyl CoA + 15 Nicotinamide adenine dinucleotide phosphate - reduced => 8 CO2 + 9 Coenzyme A + 7 H2O + 15 Nicotinamide adenine dinucleotide phosphate + Octadecenoate (n-C18:1)  (cytosol)
   Genes: (k141_1037_42 and k141_1037_43 and k141_1037_45 and k141_2860_1 and k141_316_52) or (k141_1037_42 and k141_1037_43 and k141_1037_45 and k141_2153_39 and k141_2287_99 and k141_2860_1)

4. B-ketoacyl synthetase (n-C16:1)
   Acetyl-CoA + 19 H+ + 7 Malonyl CoA + 13 Nicotinamide adenine dinucleotide phosphate - reduced => 7 CO2 + 8 Coenzyme A + 6 H2O + Hexadecenoate (n-C16:1) + 13 Nicotinamide adenine dinucleotide phosphate  (cytosol)
   Genes: (k141_1037_42 and k141_1037_43 and k141_1037_45 and k141_2860_1 and k141_316_52) or (k141_1037_42 and k141_1037_43 and k141_1037_45 and k141_2153_39 and k141_2287_99 and k141_2860_1)

Genes: k141_1037_42, k141_2153_39, k141_2260_2, k141_216_1, k141_1037_43, k141_1037_45, k141_2860_1, k141_316_52, k141_2287_99

Subsystem: Fatty acid synthesis